A KEGG organism pathway
Organism: Saccharolobus islandicus M.16.4 (Prokaryotes > Archaea > Thermoproteota > Saccharolobus) (part 2 of 5)
Genes are placed on KEGG's reference pathway by orthology. The organism may not use every step.

[Reaction sequence 20]
4. From the substrate of step 2: Glycine + Tetrahydrofolate <=> Ammonia + 5,10-Methylenetetrahydrofolate. Glycine + Tetrahydrofolate + NAD+ <=> 5,10-Methylenetetrahydrofolate + Ammonia + CO2 + NADH + H+ (R01221, EC 1.4.1.27). Catalysed by glycine cleavage system P protein (glycine dehydrogenase) subunit 1: M164_1286; glycine cleavage system P protein (glycine dehydrogenase) subunit 2: M164_1287; dihydrolipoyl dehydrogenase: M164_0857, M164_1095, M164_2728; glycine cleavage system T protein (aminomethyltransferase): M164_1285; glycine cleavage system H protein: M164_1112, M164_1148, M164_1284.

[Reaction sequence 21]
1. 3-Methyl-2-oxobutanoic acid + Acetyl-CoA <=> alpha-Isopropylmalate. alpha-Isopropylmalate + CoA <=> Acetyl-CoA + 3-Methyl-2-oxobutanoic acid + H2O (R01213, EC 2.3.3.13). Catalysed by 2-isopropylmalate synthase: M164_0219, M164_1229, M164_2006.
2. alpha-Isopropylmalate => (2R,3S)-3-Isopropylmalate. alpha-Isopropylmalate <=> 2-Isopropylmaleate + H2O (R03968, EC 4.2.1.33). Catalysed by 3-isopropylmalate/(R)-2-methylmalate dehydratase large subunit: M164_0277; 3-isopropylmalate/(R)-2-methylmalate dehydratase small subunit: M164_0276. Then: (2R,3S)-3-Isopropylmalate <=> 2-Isopropylmaleate + H2O (R04001, EC 4.2.1.33). Catalysed by 3-isopropylmalate/(R)-2-methylmalate dehydratase large subunit: M164_0277; 3-isopropylmalate/(R)-2-methylmalate dehydratase small subunit: M164_0276.
3. (2R,3S)-3-Isopropylmalate <=> 4-Methyl-2-oxopentanoate. (2R,3S)-3-Isopropylmalate + NAD+ <=> (2S)-2-Isopropyl-3-oxosuccinate + NADH + H+ (R04426, EC 1.1.1.85). Catalysed by 3-isopropylmalate dehydrogenase: M164_1411. Then: 4-Methyl-2-oxopentanoate + CO2 <=> (2S)-2-Isopropyl-3-oxosuccinate (R01652). Non-enzymatic.

[Reaction sequence 22]
1. D-Glucose 1-phosphate <=> dTDP-glucose. dTTP + D-Glucose 1-phosphate <=> Diphosphate + dTDP-glucose (R02328, EC 2.7.7.24). Catalysed by glucose-1-phosphate thymidylyltransferase: M164_0635, M164_1771; UDP-N-acetylglucosamine diphosphorylase / glucose-1-phosphate thymidylyltransferase / UDP-N-acetylgalactosamine diphosphorylase / glucosamine-1-phosphate N-acetyltransferase / galactosamine-1-phosphate N-acetyltransferase: M164_1391.
2. dTDP-glucose <=> dTDP-4-oxo-6-deoxy-D-glucose. dTDP-glucose <=> dTDP-4-oxo-6-deoxy-D-glucose + H2O (R06513, EC 4.2.1.46). Catalysed by dTDP-glucose 4,6-dehydratase: M164_0634.
3. dTDP-4-oxo-6-deoxy-D-glucose <=> dTDP-4-dehydro-beta-L-rhamnose (R06514, EC 5.1.3.13). Catalysed by dTDP-4-dehydrorhamnose 3,5-epimerase: M164_0958.
4. dTDP-4-dehydro-beta-L-rhamnose <=> dTDP-L-rhamnose. dTDP-L-rhamnose + NADP+ <=> dTDP-4-dehydro-beta-L-rhamnose + NADPH + H+ (R02777, EC 1.1.1.133). Catalysed by dTDP-4-dehydrorhamnose reductase: M164_0636, M164_2758.

[Reaction sequence 23]
1. D-Fructose 6-phosphate <=> D-Glucosamine 6-phosphate. Reaction R00768 (M164_0465, M164_1770), as in step 1 of reaction sequence 18.
2. D-Glucosamine 6-phosphate <=> alpha-D-Glucosamine 1-phosphate. alpha-D-Glucosamine 1-phosphate <=> D-Glucosamine 6-phosphate (R02060, EC 5.4.2.10). Catalysed by phosphogalactosamine/phosphoglucosamine mutase: M164_1935.
3. alpha-D-Glucosamine 1-phosphate <=> N-Acetyl-alpha-D-glucosamine 1-phosphate. Acetyl-CoA + alpha-D-Glucosamine 1-phosphate <=> CoA + N-Acetyl-alpha-D-glucosamine 1-phosphate (R05332, EC 2.3.1.157). Catalysed by UDP-N-acetylglucosamine diphosphorylase / glucose-1-phosphate thymidylyltransferase / UDP-N-acetylgalactosamine diphosphorylase / glucosamine-1-phosphate N-acetyltransferase / galactosamine-1-phosphate N-acetyltransferase: M164_1391.
4. N-Acetyl-alpha-D-glucosamine 1-phosphate <=> UDP-N-acetyl-alpha-D-glucosamine. UTP + N-Acetyl-alpha-D-glucosamine 1-phosphate <=> Diphosphate + UDP-N-acetyl-alpha-D-glucosamine (R00416, EC 2.7.7.23). Catalysed by UDP-N-acetylglucosamine diphosphorylase / glucose-1-phosphate thymidylyltransferase / UDP-N-acetylgalactosamine diphosphorylase / glucosamine-1-phosphate N-acetyltransferase / galactosamine-1-phosphate N-acetyltransferase: M164_1391.

[Reaction sequence 24]
1. Dimethylallyl diphosphate + Isopentenyl diphosphate <=> Geranyl diphosphate. Dimethylallyl diphosphate + Isopentenyl diphosphate <=> Diphosphate + Geranyl diphosphate (R01658, EC 2.5.1.1). Catalysed by geranylgeranyl diphosphate synthase, type I: M164_2065.
2. Geranyl diphosphate + Isopentenyl diphosphate <=> trans,trans-Farnesyl diphosphate. Geranyl diphosphate + Isopentenyl diphosphate <=> Diphosphate + trans,trans-Farnesyl diphosphate (R02003, EC 2.5.1.10). Catalysed by geranylgeranyl diphosphate synthase, type I: M164_2065.
3. trans,trans-Farnesyl diphosphate + Isopentenyl diphosphate <=> Geranylgeranyl diphosphate. trans,trans-Farnesyl diphosphate + Isopentenyl diphosphate <=> Diphosphate + Geranylgeranyl diphosphate (R02061, EC 2.5.1.29). Catalysed by geranylgeranyl diphosphate synthase, type I: M164_2065.

[Reaction sequence 25]
1. D-Fructose 6-phosphate <=> D-arabino-Hex-3-ulose 6-phosphate. D-arabino-Hex-3-ulose 6-phosphate <=> D-Fructose 6-phosphate (R05339, EC 5.3.1.27). Catalysed by 6-phospho-3-hexuloisomerase: M164_1993.
2. D-arabino-Hex-3-ulose 6-phosphate <=> D-Ribulose 5-phosphate. D-Ribulose 5-phosphate + Formaldehyde <=> D-arabino-Hex-3-ulose 6-phosphate (R05338, EC 4.1.2.43). Catalysed by 3-hexulose-6-phosphate synthase: M164_1939.
3. D-Ribulose 5-phosphate <=> D-Ribose 5-phosphate. D-Ribose 5-phosphate <=> D-Ribulose 5-phosphate (R01056, EC 5.3.1.6). Catalysed by ribose 5-phosphate isomerase A: M164_1228.

[Reaction sequence 26 (genes listed for only part of it)]
1. Pyruvate + Thiamin diphosphate => 2-(alpha-Hydroxyethyl)thiamine diphosphate. Pyruvate + Thiamin diphosphate <=> 2-(alpha-Hydroxyethyl)thiamine diphosphate + CO2 (R00014, EC 2.2.1.6). Catalysed by acetolactate synthase I/II/III large subunit: M164_0426, M164_1550, M164_2154.
2. 2-(alpha-Hydroxyethyl)thiamine diphosphate + Enzyme N6-(lipoyl)lysine => [Dihydrolipoyllysine-residue acetyltransferase] S-acetyldihydrolipoyllysine + Thiamin diphosphate. Reaction R03270. No gene is listed for this step.
3. [Dihydrolipoyllysine-residue acetyltransferase] S-acetyldihydrolipoyllysine => Acetyl-CoA + Enzyme N6-(dihydrolipoyl)lysine. Acetyl-CoA + Enzyme N6-(dihydrolipoyl)lysine <=> CoA + [Dihydrolipoyllysine-residue acetyltransferase] S-acetyldihydrolipoyllysine (R02569, EC 2.3.1.12). Catalysed by pyruvate dehydrogenase E2 component (dihydrolipoyllysine-residue acetyltransferase): M164_0861.
- Alternative to steps 1-3: Pyruvate <=> Acetyl-CoA. Pyruvate + CoA + NAD+ <=> Acetyl-CoA + CO2 + NADH + H+ (R00209, EC 1.2.1.104). Catalysed by dihydrolipoyl dehydrogenase: M164_0857, M164_1095, M164_2728; pyruvate dehydrogenase E2 component (dihydrolipoyllysine-residue acetyltransferase): M164_0861. Alternatively: 2 Reduced ferredoxin + Acetyl-CoA + CO2 + 2 H+ <=> 2 Oxidized ferredoxin + Pyruvate + CoA (R01196, EC 1.2.7.1, 1.2.7.11). Catalysed by pyruvate ferredoxin oxidoreductase alpha subunit: M164_0365, M164_2552; pyruvate ferredoxin oxidoreductase beta subunit: M164_0364, M164_0395, M164_2553; pyruvate ferredoxin oxidoreductase delta subunit: M164_0397, M164_2551, M164_2843; pyruvate ferredoxin oxidoreductase gamma subunit: M164_0398, M164_2550; 2-oxoglutarate/2-oxoacid ferredoxin oxidoreductase subunit alpha: M164_2479; 2-oxoglutarate/2-oxoacid ferredoxin oxidoreductase subunit beta: M164_2478.
4. Enzyme N6-(dihydrolipoyl)lysine <=> Enzyme N6-(lipoyl)lysine. Reaction R07618 (M164_0857, M164_1095, M164_2728), as in step 6 of reaction sequence 2.

[Reaction sequence 27]
1. Carbamoyl phosphate + L-Ornithine <=> L-Citrulline. Carbamoyl phosphate + L-Ornithine <=> Orthophosphate + L-Citrulline (R01398, EC 2.1.3.3). Catalysed by ornithine carbamoyltransferase: M164_1327.
2. L-Citrulline + L-Aspartate <=> N-(L-Arginino)succinate. ATP + L-Citrulline + L-Aspartate <=> AMP + Diphosphate + N-(L-Arginino)succinate (R01954, EC 6.3.4.5). Catalysed by argininosuccinate synthase: M164_1493.
3. N-(L-Arginino)succinate <=> L-Arginine + Fumarate. N-(L-Arginino)succinate <=> Fumarate + L-Arginine (R01086, EC 4.3.2.1). Catalysed by argininosuccinate lyase: M164_1492.

[Reaction sequence 28]
1. D-Fructose 6-phosphate <=> D-Mannose 6-phosphate. D-Mannose 6-phosphate <=> D-Fructose 6-phosphate (R00772, EC 5.3.1.8). Catalysed by glucose/mannose-6-phosphate isomerase: M164_0092.
2. D-Mannose 6-phosphate <=> D-Mannose 1-phosphate (R01818, EC 5.4.2.8). Catalysed by phosphomannomutase / phosphoglucomutase: M164_1935.
3. D-Mannose 1-phosphate <=> GDP-mannose. GTP + D-Mannose 1-phosphate <=> Diphosphate + GDP-mannose (R00885, EC 2.7.7.13). Catalysed by mannose-1-phosphate guanylyltransferase: M164_1832.

[Reaction sequence 29 (genes listed for only part of it)]
1. Palmitoyl-CoA <=> trans-Hexadec-2-enoyl-CoA. Palmitoyl-CoA + FAD <=> trans-Hexadec-2-enoyl-CoA + FADH2 (R01279, EC 1.3.8.7). Catalysed by acyl-CoA dehydrogenase: M164_2223.
2. trans-Hexadec-2-enoyl-CoA <=> (S)-3-Hydroxyhexadecanoyl-CoA. (S)-3-Hydroxyhexadecanoyl-CoA <=> trans-Hexadec-2-enoyl-CoA + H2O (R04738, EC 4.2.1.17). Catalysed by enoyl-CoA hydratase: M164_2673.
3. (S)-3-Hydroxyhexadecanoyl-CoA <=> 3-Oxopalmitoyl-CoA. Reaction R04737. No gene is listed for this step.
4. 3-Oxopalmitoyl-CoA <=> Tetradecanoyl-CoA + Acetyl-CoA. Tetradecanoyl-CoA + Acetyl-CoA <=> CoA + 3-Oxopalmitoyl-CoA (R03991, EC 2.3.1.16). Catalysed by acetyl-CoA acyltransferase: M164_0305.
5. Tetradecanoyl-CoA <=> trans-Tetradec-2-enoyl-CoA. Tetradecanoyl-CoA + FAD <=> trans-Tetradec-2-enoyl-CoA + FADH2 (R03990, EC 1.3.8.7). Catalysed by acyl-CoA dehydrogenase: M164_2223.
6. trans-Tetradec-2-enoyl-CoA <=> (S)-3-Hydroxytetradecanoyl-CoA. (S)-3-Hydroxytetradecanoyl-CoA <=> trans-Tetradec-2-enoyl-CoA + H2O (R04740, EC 4.2.1.17). Catalysed by enoyl-CoA hydratase: M164_2673.
7. (S)-3-Hydroxytetradecanoyl-CoA <=> 3-Oxotetradecanoyl-CoA. Reaction R04739. No gene is listed for this step.
8. 3-Oxotetradecanoyl-CoA <=> Lauroyl-CoA + Acetyl-CoA. Lauroyl-CoA + Acetyl-CoA <=> CoA + 3-Oxotetradecanoyl-CoA (R03858, EC 2.3.1.16). Catalysed by acetyl-CoA acyltransferase: M164_0305.
9. Lauroyl-CoA <=> 2-trans-Dodecenoyl-CoA. Lauroyl-CoA + FAD <=> 2-trans-Dodecenoyl-CoA + FADH2 (R03857, EC 1.3.8.7). Catalysed by acyl-CoA dehydrogenase: M164_2223.
10. 2-trans-Dodecenoyl-CoA <=> (S)-3-Hydroxydodecanoyl-CoA. (S)-3-Hydroxydodecanoyl-CoA <=> 2-trans-Dodecenoyl-CoA + H2O (R04170, EC 4.2.1.17). Catalysed by enoyl-CoA hydratase: M164_2673.
11. (S)-3-Hydroxydodecanoyl-CoA <=> 3-Oxododecanoyl-CoA. Reaction R04741. No gene is listed for this step.
12. 3-Oxododecanoyl-CoA <=> Decanoyl-CoA + Acetyl-CoA. Decanoyl-CoA + Acetyl-CoA <=> CoA + 3-Oxododecanoyl-CoA (R04742, EC 2.3.1.16). Catalysed by acetyl-CoA acyltransferase: M164_0305.
13. Decanoyl-CoA <=> trans-Dec-2-enoyl-CoA. Decanoyl-CoA + FAD <=> trans-Dec-2-enoyl-CoA + FADH2 (R04754, EC 1.3.8.7). Catalysed by acyl-CoA dehydrogenase: M164_2223.
14. trans-Dec-2-enoyl-CoA <=> (S)-Hydroxydecanoyl-CoA. (S)-Hydroxydecanoyl-CoA <=> trans-Dec-2-enoyl-CoA + H2O (R04744, EC 4.2.1.17). Catalysed by enoyl-CoA hydratase: M164_2673.
15. (S)-Hydroxydecanoyl-CoA <=> 3-Oxodecanoyl-CoA. Reaction R04743. No gene is listed for this step.
16. 3-Oxodecanoyl-CoA <=> Octanoyl-CoA + Acetyl-CoA. Octanoyl-CoA + Acetyl-CoA <=> CoA + 3-Oxodecanoyl-CoA (R03778, EC 2.3.1.16). Catalysed by acetyl-CoA acyltransferase: M164_0305.
17. Octanoyl-CoA <=> trans-Oct-2-enoyl-CoA. Octanoyl-CoA + FAD <=> trans-Oct-2-enoyl-CoA + FADH2 (R03777, EC 1.3.8.7). Catalysed by acyl-CoA dehydrogenase: M164_2223.
18. trans-Oct-2-enoyl-CoA <=> (S)-3-Hydroxyoctanoyl-CoA. (S)-3-Hydroxyoctanoyl-CoA <=> trans-Oct-2-enoyl-CoA + H2O (R04746, EC 4.2.1.17). Catalysed by enoyl-CoA hydratase: M164_2673.
19. (S)-3-Hydroxyoctanoyl-CoA <=> 3-Oxooctanoyl-CoA. Reaction R04745. No gene is listed for this step.
20. 3-Oxooctanoyl-CoA <=> Hexanoyl-CoA + Acetyl-CoA. Hexanoyl-CoA + Acetyl-CoA <=> CoA + 3-Oxooctanoyl-CoA (R04747, EC 2.3.1.16). Catalysed by acetyl-CoA acyltransferase: M164_0305.
21. Hexanoyl-CoA <=> trans-Hex-2-enoyl-CoA. Hexanoyl-CoA + FAD <=> trans-Hex-2-enoyl-CoA + FADH2 (R04751, EC 1.3.8.7). Catalysed by acyl-CoA dehydrogenase: M164_2223.
22. trans-Hex-2-enoyl-CoA <=> (S)-Hydroxyhexanoyl-CoA. (S)-Hydroxyhexanoyl-CoA <=> trans-Hex-2-enoyl-CoA + H2O (R04749, EC 4.2.1.17). Catalysed by enoyl-CoA hydratase: M164_2673.
23. (S)-Hydroxyhexanoyl-CoA <=> 3-Oxohexanoyl-CoA. Reaction R04748. No gene is listed for this step.
24. 3-Oxohexanoyl-CoA <=> Butanoyl-CoA + Acetyl-CoA. Acetyl-CoA + Butanoyl-CoA <=> CoA + 3-Oxohexanoyl-CoA (R01177, EC 2.3.1.16, 2.3.1.9). Catalysed by acetyl-CoA C-acetyltransferase: M164_0192, M164_0705, M164_0706, M164_0846, M164_1583, M164_2440, M164_2604, M164_2672; acetyl-CoA acyltransferase: M164_0305.
25. Butanoyl-CoA <=> Crotonoyl-CoA. Butanoyl-CoA + FAD <=> FADH2 + Crotonoyl-CoA (R01175, EC 1.3.8.7). Catalysed by acyl-CoA dehydrogenase: M164_2223.
26. Crotonoyl-CoA <=> (S)-3-Hydroxybutanoyl-CoA. Reaction R03026 (M164_2673, M164_0319, M164_0854, M164_2364, M164_2442), as in step 14 of reaction sequence 1.
27. (S)-3-Hydroxybutanoyl-CoA <=> Acetoacetyl-CoA. Reaction R01975 (M164_0319, M164_0854, M164_2364, M164_2442), as in step 15 of reaction sequence 1.
28. Acetoacetyl-CoA <=> Acetyl-CoA. Reaction R00238 (M164_0192, M164_0705, M164_0706, M164_0846, M164_1583, M164_2440, M164_2604, M164_2672, M164_0305), as in step 16 of reaction sequence 1.

[Reaction sequence 30]
1. Acetyl-CoA <=> Pyruvate. Reaction R01196 (M164_0365, M164_2552, M164_0364, M164_0395, M164_2553, M164_0397, M164_2551, M164_2843, M164_0398, M164_2550, M164_2479, M164_2478), as in the alternative to steps 1-3 of reaction sequence 26.
2. Pyruvate <=> Phosphoenolpyruvate. ATP + Pyruvate + H2O <=> AMP + Phosphoenolpyruvate + Orthophosphate (R00199, EC 2.7.9.2). Catalysed by pyruvate, water dikinase: M164_1318.
3. Phosphoenolpyruvate <=> Oxaloacetate. Orthophosphate + Oxaloacetate <=> H2O + Phosphoenolpyruvate + CO2 (R00345, EC 4.1.1.31). Catalysed by phosphoenolpyruvate carboxylase: M164_0069.
4. Oxaloacetate <=> (S)-Malate. Reaction R00342 (M164_2710), as in step 10 of reaction sequence 2.
5. (S)-Malate <=> Fumarate. Reaction R01082 (M164_1136), as in step 9 of reaction sequence 2.
6. Fumarate <=> Succinate. Reaction R02164 (M164_0174, M164_0175, M164_0176, M164_0177), as in step 8 of reaction sequence 2.
7. Succinate <=> Succinyl-CoA. Reaction R00405 (M164_0294, M164_0293), as in step 7 of reaction sequence 2.
8. Succinyl-CoA <=> Succinate semialdehyde. Reaction R09280 (M164_2777, M164_1027), as in step 10 of reaction sequence 1.
9. Succinate semialdehyde <=> 4-Hydroxybutanoic acid. Reaction R09281 (M164_1679), as in step 11 of reaction sequence 1.
10. 4-Hydroxybutanoic acid <=> 4-Hydroxybutyryl-CoA. Reaction R09279 (M164_0543), as in step 12 of reaction sequence 1.
11. 4-Hydroxybutyryl-CoA <=> Crotonoyl-CoA. Reaction R10782 (M164_0311, M164_2569), as in step 13 of reaction sequence 1.
12. Crotonoyl-CoA <=> (S)-3-Hydroxybutanoyl-CoA. Reaction R03026 (M164_2673, M164_0319, M164_0854, M164_2364, M164_2442), as in step 14 of reaction sequence 1.
13. (S)-3-Hydroxybutanoyl-CoA <=> Acetoacetyl-CoA. Reaction R01975 (M164_0319, M164_0854, M164_2364, M164_2442), as in step 15 of reaction sequence 1.
14. Acetoacetyl-CoA <=> Acetyl-CoA. Reaction R00238 (M164_0192, M164_0705, M164_0706, M164_0846, M164_1583, M164_2440, M164_2604, M164_2672, M164_0305), as in step 16 of reaction sequence 1.

[Reaction sequence 31 (genes listed for only part of it)]
1. Uroporphyrinogen III <=> Precorrin 2. 2 S-Adenosyl-L-methionine + Uroporphyrinogen III <=> 2 S-Adenosyl-L-homocysteine + Precorrin 2 (R03194, EC 2.1.1.107). Catalysed by uroporphyrin-III C-methyltransferase: M164_0244, M164_2425.
2. Precorrin 2 <=> Sirohydrochlorin. Precorrin 2 + NAD+ <=> Sirohydrochlorin + NADH + H+ (R03947, EC 1.3.1.76). Catalysed by precorrin-2 dehydrogenase: M164_1964.
3. Sirohydrochlorin <=> Cobalt-sirohydrochlorin. Sirohydrochlorin + Cobalt ion <=> Cobalt-sirohydrochlorin + 2 H+ (R05807, EC 4.99.1.3). Catalysed by sirohydrochlorin cobaltochelatase: M164_1741.
4. Cobalt-sirohydrochlorin <=> Cobalt-factor III. Cobalt-sirohydrochlorin + S-Adenosyl-L-methionine <=> Cobalt-factor III + S-Adenosyl-L-homocysteine (R05808, EC 2.1.1.151). Catalysed by precorrin-2/cobalt-factor-2 C20-methyltransferase: M164_0111.
5. Cobalt-factor III <=> Cobalt-precorrin 4. S-Adenosyl-L-methionine + Cobalt-factor III + Reduced acceptor <=> S-Adenosyl-L-homocysteine + Cobalt-precorrin 4 + Acceptor (R11580, EC 2.1.1.272). Catalysed by precorrin-3B C17-methyltransferase / cobalt-factor III methyltransferase: M164_0114.
6. Cobalt-precorrin 4 <=> Cobalt-precorrin 5A. Cobalt-precorrin 4 + S-Adenosyl-L-methionine <=> Cobalt-precorrin 5A + S-Adenosyl-L-homocysteine (R05810, EC 2.1.1.271). Catalysed by precorrin-4/cobalt-precorrin-4 C11-methyltransferase: M164_0110.
7. Cobalt-precorrin 5A <=> Cobalt-precorrin 5B. Cobalt-precorrin 5A + H2O <=> Cobalt-precorrin 5B + Acetaldehyde (R07772, EC 3.7.1.12). Catalysed by cobalt-precorrin 5A hydrolase: M164_0109, M164_2003.
8. Cobalt-precorrin 5B <=> Cobalt-precorrin 6. Cobalt-precorrin 5B + S-Adenosyl-L-methionine <=> Cobalt-precorrin 6 + S-Adenosyl-L-homocysteine (R07773, EC 2.1.1.195). Catalysed by cobalt-precorrin-5B (C1)-methyltransferase: M164_0113.
9. Cobalt-precorrin 6 <=> Cobalt-dihydro-precorrin 6. Reaction R05812. No gene is listed for this step.
10. Cobalt-dihydro-precorrin 6 <=> Cobalt-precorrin 7. Cobalt-dihydro-precorrin 6 + S-Adenosyl-L-methionine <=> Cobalt-precorrin 7 + S-Adenosyl-L-homocysteine + CO2 (R07774, EC 2.1.1.196). Catalysed by cobalt-precorrin-6B (C15)-methyltransferase: M164_0112.
11. Cobalt-precorrin 7 <=> Cobalt-precorrin 8. Cobalt-precorrin 7 + S-Adenosyl-L-methionine <=> Cobalt-precorrin 8 + S-Adenosyl-L-homocysteine (R07775, EC 2.1.1.289). Catalysed by cobalt-precorrin-7 (C5)-methyltransferase: M164_0108.
12. Cobalt-precorrin 8 <=> Cobyrinate (R05814, EC 5.4.99.60). Catalysed by precorrin-8X/cobalt-precorrin-8 methylmutase: M164_0115.
13. Cobyrinate <=> Cob(II)yrinate a,c diamide. Cobyrinate + 2 L-Glutamine + 2 ATP + 2 H2O <=> Cob(II)yrinate a,c diamide + 2 L-Glutamate + 2 ADP + 2 Orthophosphate (R05815, EC 6.3.5.11). Catalysed by cobyrinic acid a,c-diamide synthase: M164_1746.

[Reaction sequence 32 (genes listed for only part of it)]
1. 5-Phospho-alpha-D-ribose 1-diphosphate + L-Glutamine <=> 5-Phosphoribosylamine. 5-Phosphoribosylamine + Diphosphate + L-Glutamate <=> L-Glutamine + 5-Phospho-alpha-D-ribose 1-diphosphate + H2O (R01072, EC 2.4.2.14). Catalysed by amidophosphoribosyltransferase: M164_1498, M164_1499.
2. 5-Phosphoribosylamine <=> 5'-Phosphoribosylglycinamide. ATP + 5-Phosphoribosylamine + Glycine <=> ADP + Orthophosphate + 5'-Phosphoribosylglycinamide (R04144, EC 6.3.4.13). Catalysed by phosphoribosylamine---glycine ligase: M164_1497.
3. 5'-Phosphoribosylglycinamide <=> 5'-Phosphoribosyl-N-formylglycinamide. Formate + ATP + 5'-Phosphoribosylglycinamide <=> ADP + Orthophosphate + 5'-Phosphoribosyl-N-formylglycinamide (R06974, EC 6.3.1.21). Catalysed by phosphoribosylglycinamide formyltransferase 2: M164_2094.
4. 5'-Phosphoribosyl-N-formylglycinamide <=> 2-(Formamido)-N1-(5'-phosphoribosyl)acetamidine. ATP + 5'-Phosphoribosyl-N-formylglycinamide + L-Glutamine + H2O <=> ADP + Orthophosphate + 2-(Formamido)-N1-(5'-phosphoribosyl)acetamidine + L-Glutamate (R04463, EC 6.3.5.3). Catalysed by phosphoribosylformylglycinamidine synthase subunit PurS: M164_1502; phosphoribosylformylglycinamidine synthase subunit PurQ / glutaminase: M164_1501; phosphoribosylformylglycinamidine synthase subunit PurL: M164_1500.
5. 2-(Formamido)-N1-(5'-phosphoribosyl)acetamidine <=> Aminoimidazole ribotide. ATP + 2-(Formamido)-N1-(5'-phosphoribosyl)acetamidine <=> ADP + Orthophosphate + Aminoimidazole ribotide (R04208, EC 6.3.3.1). Catalysed by phosphoribosylformylglycinamidine cyclo-ligase: M164_1496.
6. Aminoimidazole ribotide <=> 5-Carboxyamino-1-(5-phospho-D-ribosyl)imidazole. ATP + Aminoimidazole ribotide + HCO3- <=> ADP + Orthophosphate + 5-Carboxyamino-1-(5-phospho-D-ribosyl)imidazole (R07404, EC 6.3.4.18). Catalysed by 5-(carboxyamino)imidazole ribonucleotide synthase: M164_1143.
7. 5-Carboxyamino-1-(5-phospho-D-ribosyl)imidazole <=> 1-(5-Phospho-D-ribosyl)-5-amino-4-imidazolecarboxylate (R07405, EC 5.4.99.18). Catalysed by 5-(carboxyamino)imidazole ribonucleotide mutase: M164_1144.
8. 1-(5-Phospho-D-ribosyl)-5-amino-4-imidazolecarboxylate <=> 1-(5'-Phosphoribosyl)-5-amino-4-(N-succinocarboxamide)-imidazole. ATP + 1-(5-Phospho-D-ribosyl)-5-amino-4-imidazolecarboxylate + L-Aspartate <=> ADP + Orthophosphate + 1-(5'-Phosphoribosyl)-5-amino-4-(N-succinocarboxamide)-imidazole (R04591, EC 6.3.2.6). Catalysed by phosphoribosylaminoimidazole-succinocarboxamide synthase: M164_1503.
9. 1-(5'-Phosphoribosyl)-5-amino-4-(N-succinocarboxamide)-imidazole <=> 1-(5'-Phosphoribosyl)-5-amino-4-imidazolecarboxamide. 1-(5'-Phosphoribosyl)-5-amino-4-(N-succinocarboxamide)-imidazole <=> Fumarate + 1-(5'-Phosphoribosyl)-5-amino-4-imidazolecarboxamide (R04559, EC 4.3.2.2). Catalysed by adenylosuccinate lyase: M164_1906.
10. 1-(5'-Phosphoribosyl)-5-amino-4-imidazolecarboxamide <=> 1-(5'-Phosphoribosyl)-5-formamido-4-imidazolecarboxamide. Formate + ATP + 1-(5'-Phosphoribosyl)-5-amino-4-imidazolecarboxamide <=> ADP + Orthophosphate + 1-(5'-Phosphoribosyl)-5-formamido-4-imidazolecarboxamide (R06975, EC 6.3.4.23). Catalysed by 5-formaminoimidazole-4-carboxamide-1-(beta)-D-ribofuranosyl 5'-monophosphate synthetase: M164_1904, M164_1905.
11. 1-(5'-Phosphoribosyl)-5-formamido-4-imidazolecarboxamide <=> IMP. Reaction R01127. No gene is listed for this step.

[Reaction sequence 33 (genes listed for only part of it)]
1. Pyruvate <=> (S)-2-Acetolactate. (S)-2-Acetolactate + CO2 <=> 2 Pyruvate (R00226, EC 2.2.1.6). Catalysed by acetolactate synthase I/II/III large subunit: M164_0426, M164_1550, M164_2154.
2. (S)-2-Acetolactate <=> 3-Hydroxy-3-methyl-2-oxobutanoic acid (R05071, EC 1.1.1.86). Catalysed by ketol-acid reductoisomerase: M164_0949, M164_1552.
3. 3-Hydroxy-3-methyl-2-oxobutanoic acid => (R)-2,3-Dihydroxy-3-methylbutanoate. (R)-2,3-Dihydroxy-3-methylbutanoate + NADP+ <=> 3-Hydroxy-3-methyl-2-oxobutanoic acid + NADPH + H+ (R04440, EC 1.1.1.86). Catalysed by ketol-acid reductoisomerase: M164_0949, M164_1552.
- Alternative to steps 2-3: (S)-2-Acetolactate => (R)-2,3-Dihydroxy-3-methylbutanoate. (R)-2,3-Dihydroxy-3-methylbutanoate + NADP+ <=> (S)-2-Acetolactate + NADPH + H+ (R04439, EC 1.1.1.86). Catalysed by ketol-acid reductoisomerase: M164_0949, M164_1552.
4. (R)-2,3-Dihydroxy-3-methylbutanoate <=> 3-Methyl-2-oxobutanoic acid. (R)-2,3-Dihydroxy-3-methylbutanoate <=> 3-Methyl-2-oxobutanoic acid + H2O (R04441, EC 4.2.1.9). Catalysed by dihydroxy-acid dehydratase: M164_2258.
5. 3-Methyl-2-oxobutanoic acid <=> L-Valine. Reaction R01214. No gene is listed for this step.
6. New starting compound: 2-Oxobutanoate <=> (S)-2-Aceto-2-hydroxybutanoate. Pyruvate + 2-Oxobutanoate <=> (S)-2-Aceto-2-hydroxybutanoate + CO2 (R08648, EC 2.2.1.6). Catalysed by acetolactate synthase I/II/III large subunit: M164_0426, M164_1550, M164_2154.
7. (S)-2-Aceto-2-hydroxybutanoate <=> (R)-3-Hydroxy-3-methyl-2-oxopentanoate (R05069, EC 1.1.1.86). Catalysed by ketol-acid reductoisomerase: M164_0949, M164_1552.
8. (R)-3-Hydroxy-3-methyl-2-oxopentanoate => (R)-2,3-Dihydroxy-3-methylpentanoate. (R)-2,3-Dihydroxy-3-methylpentanoate + NADP+ <=> (R)-3-Hydroxy-3-methyl-2-oxopentanoate + NADPH + H+ (R05068, EC 1.1.1.86). Catalysed by ketol-acid reductoisomerase: M164_0949, M164_1552.
9. (R)-2,3-Dihydroxy-3-methylpentanoate <=> (S)-3-Methyl-2-oxopentanoic acid. (R)-2,3-Dihydroxy-3-methylpentanoate <=> (S)-3-Methyl-2-oxopentanoic acid + H2O (R05070, EC 4.2.1.9). Catalysed by dihydroxy-acid dehydratase: M164_2258.
10. (S)-3-Methyl-2-oxopentanoic acid <=> L-Isoleucine. Reaction R02199. No gene is listed for this step.

[Reaction sequence 34 (genes listed for only part of it)]
1. alpha-D-Glucose <=> alpha-D-Glucose 6-phosphate. Reaction R01786 or R02189 or R09085. No gene is listed for this step.
2. alpha-D-Glucose 6-phosphate <=> D-Fructose 6-phosphate (R13199, EC 5.3.1.9). Catalysed by glucose/mannose-6-phosphate isomerase: M164_0092.
3. D-Fructose 6-phosphate <=> D-Fructose 1,6-bisphosphate. Reaction R00756 or R05805. No gene is listed for this step.
4. D-Fructose 1,6-bisphosphate <=> Glycerone phosphate + D-Glyceraldehyde 3-phosphate. Reaction R01068 (M164_1862, M164_2142), as in step 7 of reaction sequence 3.
5. Glycerone phosphate <=> D-Glyceraldehyde 3-phosphate. Reaction R01015 (M164_2703), as in step 6 of reaction sequence 3.
6. D-Glyceraldehyde 3-phosphate <=> 3-Phospho-D-glyceroyl phosphate. Reaction R01061 (M164_1578), as in step 5 of reaction sequence 3. Alternatively: Reaction R01063 (M164_1578), as in step 5 of reaction sequence 3.
7. 3-Phospho-D-glyceroyl phosphate <=> 3-Phospho-D-glycerate. Reaction R01512 (M164_1577), as in step 4 of reaction sequence 3.
8. 3-Phospho-D-glycerate <=> 2-Phospho-D-glycerate. Reaction R01518 (M164_0053, M164_1734), as in step 3 of reaction sequence 3.
9. 2-Phospho-D-glycerate <=> Phosphoenolpyruvate. Reaction R00658 (M164_1291), as in step 2 of reaction sequence 3.
10. Phosphoenolpyruvate <=> Pyruvate. ATP + Pyruvate <=> ADP + Phosphoenolpyruvate (R00200, EC 2.7.1.40). Catalysed by pyruvate kinase: M164_1226.

[Reaction sequence 35 (genes listed for only part of it)]
1. 5-Phospho-alpha-D-ribose 1-diphosphate <=> 1-(5-Phospho-D-ribosyl)-ATP. 1-(5-Phospho-D-ribosyl)-ATP + Diphosphate <=> ATP + 5-Phospho-alpha-D-ribose 1-diphosphate (R01071, EC 2.4.2.17). Catalysed by ATP phosphoribosyltransferase: M164_1536.
2. 1-(5-Phospho-D-ribosyl)-ATP <=> Phosphoribosyl-AMP. 1-(5-Phospho-D-ribosyl)-ATP + H2O <=> Phosphoribosyl-AMP + Diphosphate (R04035, EC 3.6.1.31). Catalysed by phosphoribosyl-ATP pyrophosphohydrolase: M164_1531.
3. Phosphoribosyl-AMP <=> 5-(5-Phospho-D-ribosylaminoformimino)-1-(5-phosphoribosyl)-imidazole-4-carboxamide. Phosphoribosyl-AMP + H2O <=> 5-(5-Phospho-D-ribosylaminoformimino)-1-(5-phosphoribosyl)-imidazole-4-carboxamide (R04037, EC 3.5.4.19). Catalysed by phosphoribosyl-AMP cyclohydrolase: M164_1529.
4. 5-(5-Phospho-D-ribosylaminoformimino)-1-(5-phosphoribosyl)-imidazole-4-carboxamide <=> N-(5'-Phospho-D-1'-ribulosylformimino)-5-amino-1-(5''-phospho-D-ribosyl)-4-imidazolecarboxamide (R04640, EC 5.3.1.16). Catalysed by phosphoribosylformimino-5-aminoimidazole carboxamide ribotide isomerase: M164_1535.
5. N-(5'-Phospho-D-1'-ribulosylformimino)-5-amino-1-(5''-phospho-D-ribosyl)-4-imidazolecarboxamide <=> D-erythro-1-(Imidazol-4-yl)glycerol 3-phosphate. N-(5'-Phospho-D-1'-ribulosylformimino)-5-amino-1-(5''-phospho-D-ribosyl)-4-imidazolecarboxamide + L-Glutamine <=> D-erythro-1-(Imidazol-4-yl)glycerol 3-phosphate + 1-(5'-Phosphoribosyl)-5-amino-4-imidazolecarboxamide + L-Glutamate (R04558, EC 4.3.2.10). Catalysed by imidazole glycerol-phosphate synthase subunit HisF: M164_1533; imidazole glycerol-phosphate synthase subunit HisH: M164_1530.
6. D-erythro-1-(Imidazol-4-yl)glycerol 3-phosphate <=> 3-(Imidazol-4-yl)-2-oxopropyl phosphate. Reaction R03457. No gene is listed for this step.
7. 3-(Imidazol-4-yl)-2-oxopropyl phosphate <=> L-Histidinol phosphate. L-Histidinol phosphate + 2-Oxoglutarate <=> 3-(Imidazol-4-yl)-2-oxopropyl phosphate + L-Glutamate (R03243, EC 2.6.1.9). Catalysed by histidinol-phosphate aminotransferase: M164_1537, M164_1704.
8. L-Histidinol phosphate <=> L-Histidinol. Reaction R03013. No gene is listed for this step.
9. L-Histidinol <=> L-Histidinal. L-Histidinol + NAD+ <=> L-Histidinal + NADH + H+ (R03012, EC 1.1.1.23). Catalysed by histidinol dehydrogenase: M164_1532.
10. L-Histidinal <=> L-Histidine. L-Histidinal + H2O + NAD+ <=> L-Histidine + NADH + H+ (R01163, EC 1.1.1.23). Catalysed by histidinol dehydrogenase: M164_1532.

[Reaction sequence 36 (genes listed for only part of it)]
1. L-Aspartate <=> 4-Phospho-L-aspartate. Reaction R00480 (M164_1323), as in step 1 of reaction sequence 10.
2. 4-Phospho-L-aspartate <=> L-Aspartate 4-semialdehyde. Reaction R02291 (M164_1324), as in step 2 of reaction sequence 10.
3. L-Aspartate 4-semialdehyde <=> L-Homoserine. Reaction R01773 (M164_1476), as in step 3 of reaction sequence 10. Alternatively: Reaction R01775 (M164_1476), as in step 3 of reaction sequence 10.
4. L-Homoserine <=> O-Succinyl-L-homoserine. Reaction R01777. No gene is listed for this step.
5. O-Succinyl-L-homoserine <=> L-Cystathionine. O-Succinyl-L-homoserine + L-Cysteine <=> L-Cystathionine + Succinate (R03260, EC 2.5.1.48). Catalysed by cystathionine gamma-synthase: M164_0184.
6. From the product of step 3: L-Homoserine <=> O-Phospho-L-homoserine. Reaction R01771 (M164_0183), as in step 4 of reaction sequence 10.
7. O-Phospho-L-homoserine <=> L-Cystathionine. Reaction R13363. No gene is listed for this step.
8. L-Cystathionine <=> L-Homocysteine. Reaction R01286. No gene is listed for this step.
9. L-Homocysteine <=> L-Methionine. 5-Methyltetrahydropteroyltri-L-glutamate + L-Homocysteine <=> Tetrahydropteroyltri-L-glutamate + L-Methionine (R04405, EC 2.1.1.14). Catalysed by 5-methyltetrahydropteroyltriglutamate--homocysteine methyltransferase: M164_1743, M164_1744.

[Reaction sequence 37 (genes listed for only part of it)]
1. Acetyl-CoA <=> Acetoacetyl-CoA. Reaction R00238 (M164_0192, M164_0705, M164_0706, M164_0846, M164_1583, M164_2440, M164_2604, M164_2672, M164_0305), as in step 16 of reaction sequence 1.
2. Acetoacetyl-CoA + Acetyl-CoA <=> (S)-3-Hydroxy-3-methylglutaryl-CoA. Reaction R01978 (M164_1584), as in step 2 of reaction sequence 6.
3. (S)-3-Hydroxy-3-methylglutaryl-CoA <=> (R)-Mevalonate. Reaction R02082 (M164_1581), as in step 3 of reaction sequence 6.
4. (R)-Mevalonate <=> (R)-5-Phosphomevalonate. Reaction R02245 (M164_1769), as in step 4 of reaction sequence 6.
5. (R)-5-Phosphomevalonate <=> trans-Anhydromevalonate 5-phosphate. Reaction R12894. No gene is listed for this step.
6. trans-Anhydromevalonate 5-phosphate <=> Isopentenyl phosphate. trans-Anhydromevalonate 5-phosphate <=> Isopentenyl phosphate + CO2 (R12895, EC 4.1.1.126). Catalysed by flavin prenyltransferase: M164_1716.
7. From the product of step 3: (R)-Mevalonate <=> (R)-Mevalonate 3-phosphate. Reaction R10779. No gene is listed for this step.
8. (R)-Mevalonate 3-phosphate <=> (R)-Mevalonate 3,5-bisphosphate. Reaction R10780. No gene is listed for this step.
9. (R)-Mevalonate 3,5-bisphosphate <=> Isopentenyl phosphate. Reaction R10781. No gene is listed for this step.
10. Isopentenyl phosphate <=> Isopentenyl diphosphate. ATP + Isopentenyl phosphate <=> ADP + Isopentenyl diphosphate (R10093, EC 2.7.4.26). Catalysed by isopentenyl phosphate kinase: M164_2063.
11. Isopentenyl diphosphate <=> Dimethylallyl diphosphate. Reaction R01123 (M164_2064), as in step 7 of reaction sequence 6.

This pathway is Metabolic pathways - Saccharolobus islandicus M.16.4.
KEGG pathway sid01100
